One subsystem of f_prausnitzii-checkpoint (TimBlokker/Metabolic_modeling), a genome-scale metabolic model of an organism or community that the file does not name: 49 reactions.
The model file names no subsystems; reactions are grouped by the subsystem or pathway that their identifiers have in BiGG, VMH, KEGG or MetaCyc, so a group may be only a fragment of its pathway.

reaction | equation | compartment | EC | gene rule | PMID
5-dehydro-D-gluconate reductase | H+ + NADPH + 5-Dehydro-D-gluconate <=> NADP+ + D-Gluconate | cytosolic | 1.1.1, 1.1.1.69 | - | -
Arbutin 6-phosphate glucohydrolase | H2O + Arbutin 6-phosphate => D-Glucose 6-phosphate + Hydroquinone | cytosolic | 3.2.1.86 | - | -
phosphoglucomutase | D-Glucose 1-phosphate <=> D-Glucose 6-phosphate | cytosolic | 5.4.2.2, 5.4.2.5, 5.4.2.8 | - | -
N-Acetylneuraminate lyase | N-Acetylneuraminate => pyruvate + N-Acetyl-D-mannosamine | cytosolic | 4.1.3.3 | - | -
N-acetyl-D-mannosamine kinase | ATP(4-) + N-Acetyl-D-mannosamine => H+ + ADP + N-Acetyl-D-mannosamine 6-phosphate | cytosolic | 2.7.1.60 | - | -
N-acetylmannosamine 6-phosphate epimerase | N-Acetyl-D-mannosamine 6-phosphate <=> N-Acetyl-D-glucosamine 6-phosphate | cytosolic | 5.1.3.9 | - | -
N-acetylglucosamine-6-phosphate deacetylase | H2O + N-Acetyl-D-glucosamine 6-phosphate => Acetate + D-Glucosamine 6-phosphate | cytosolic | 3.5.1.25 | - | -
glucosamine-6-phosphate deaminase | H2O + D-Glucosamine 6-phosphate => Ammonium + D-Fructose 6-phosphate | cytosolic | 3.5.99.6 | - | -
adenosine hydrolase | H2O + Adenosine => Adenine + D-Ribose | cytosolic | 3.2.2.1, 3.2.2.7, 3.2.2.8 | - | -
ribokinase | ATP(4-) + D-Ribose => H+ + ADP + alpha-D-Ribose 5-phosphate | cytosolic | 2.7.1.15 | - | -
phosphopentomutase | alpha-D-Ribose 1-phosphate <=> alpha-D-Ribose 5-phosphate | cytosolic | 5.4.2, 5.4.2.2, 5.4.2.7 | - | -
alcohol dehydrogenase (glycerol) | H+ + NADH + D-Glyceraldehyde <=> NAD+ + Glycerol | cytosolic | 1.1.1.21, 1.1.1.72 | - | -
altronate hydrolase | D-Altronate => H2O + 2-Dehydro-3-deoxy-D-gluconate | cytosolic | 4.2.1.7 | - | -
6-phospho-beta-glucosidase | H2O + 6-Phospho-beta-D-glucosyl-(1,4)-D-glucose => D-Glucose 6-phosphate + D-Glucose | cytosolic | - | - | -
Cytidine hydrolase | H2O + Cytidine => D-Ribose + Cytosine | cytosolic | 3.2.2.3, 3.2.2.8 | - | -
glycerol-3-phosphate dehydrogenase (NADP) | NADP+ + Glycerol 3-phosphate <=> H+ + NADPH + Dihydroxyacetone phosphate | cytosolic | 1.1.1.94 | - | -
alkaline phosphatase | H2O + Dihydroxyacetone phosphate => phosphate + Dihydroxyacetone | cytosolic | 3.1.3, 3.1.3.1, 3.1.3.2 | - | -
galactonate dehydratase | D-Galactonate => H2O + 2-Dehydro-3-deoxy-D-galactonate | cytosolic | 4.2.1.140, 4.2.1.6 | - | -
glucuronate isomerase (D-glucuronate) | D-Glucuronate <=> D-Fructuronate | cytosolic | 5.3.1.12 | - | -
Mannonate oxidoreductase | NAD+ + D-Mannonate <=> H+ + NADH + D-Fructuronate | cytosolic | 1.1.1.57 | - | -
glucuronate isomerase (D-galacturonate) | D-Galacturonate <=> D-Tagaturonate | cytosolic | 5.3.1.12 | - | -
tagaturonate reductase | NAD+ + D-Altronate <=> H+ + NADH + D-Tagaturonate | cytosolic | 1.1.1.58 | - | -
Hydroxypyruvate reductase (NADH) | H+ + NADH + Hydroxypyruvate => NAD+ + (R)-Glycerate | cytosolic | 1.1.1.26, 1.1.1.29, 1.1.1.81 | - | -
b-galactosidase | H2O + Lactose => D-Glucose + D-Galactose | cytosolic | 3.2.1.108, 3.2.1.23 | - | -
lacaldehyde reductase (S-propane-1,2-diol forming) | H+ + NADH + L-Lactaldehyde <=> NAD+ + (S)-Propane-1,2-diol | cytosolic | 1.1.1.77 | - | -
D-mannonate hydrolyase | D-Mannonate => H2O + 2-Dehydro-3-deoxy-D-gluconate | cytosolic | 4.2.1.8 | - | -
2-Oxobutanoate formate lyase | CoA + 2-Oxobutanoate => Formate + Propanoyl-CoA | cytosolic | 2.3.1, 2.3.1.54 | - | -
Phosphate acetyltransferase | phosphate + Propanoyl-CoA => CoA + Propanoyl phosphate | cytosolic | 2.3.1.222, 2.3.1.8 | - | -
Propionate kinase | ADP + Propanoyl phosphate <=> ATP(4-) + Propionate (n-C3:0) | cytosolic | 2.7.2.15 | - | -
fructose-1-phosphate kinase | ATP(4-) + D-Fructose 1-phosphate => H+ + ADP + D-Fructose 1,6-bisphosphate | cytosolic | 2.7.1.56 | - | -
hexokinase (D-fructose:ATP) | ATP(4-) + D-Fructose => H+ + ADP + D-Fructose 6-phosphate | cytosolic | 2.7.1.1, 2.7.1.4 | - | -
Phosphofructokinase | ATP(4-) + D-Tagatose 6-phosphate => H+ + ADP + D-Tagatose 1,6-biphosphate | cytosolic | 2.7.1.11, 2.7.1.144, 2.7.1.56 | - | -
Phosphoglycolate phosphatase | H2O + 2-Phosphoglycolate => phosphate + Glycolate | cytosolic | 3.1.3.18 | - | -
phosphomannomutase | D-Mannose 1-phosphate <=> D-Mannose 6-phosphate | cytosolic | 5.4.2.8 | - | -
phosphopentomutase 2 (deoxyribose) | 2-Deoxy-D-ribose 1-phosphate <=> 2-Deoxy-D-ribose 5-phosphate | cytosolic | 5.4.2.7 | - | -
L(+)-tartrate dehydratase | L-tartrate => H2O + Oxaloacetate | cytosolic | 4.2.1.32 | - | -
Taurine dioxygenase | 2-Oxoglutarate + O2 + Taurine => H+ + CO2 + Sulfite + Succinate + Aminoacetaldehyde | cytosolic | 1.14.11.17 | - | -
UDPglucose 4-epimerase | UDPglucose <=> UDPgalactose | cytosolic | 5.1.3.2 | - | -
Uridine hydrolase | H2O + Uridine => D-Ribose + Uracil | cytosolic | 3.2.2.3 | - | -
Amylomaltase (maltotriose) | Maltose + Maltotriose => D-Glucose + Maltotetraose | cytosolic | 2.4.1.25 | - | -
Amylomaltase (maltotetraose) | Maltose + Maltotetraose => D-Glucose + Maltopentaose | cytosolic | 2.4.1.25 | - | -
Amylomaltase (maltopentaose) | Maltose + Maltopentaose => D-Glucose + Maltohexaose | cytosolic | 2.4.1.25 | - | -
Amylomaltase (maltohexaose) | Maltose + Maltohexaose => D-Glucose + Maltoheptaose | cytosolic | 2.4.1.25 | - | -
Maltodextrin glucosidase (maltoheptaose) | H2O + Maltoheptaose => D-Glucose + Maltohexaose | cytosolic | 3.2.1.20 | - | -
Maltodextrin glucosidase (maltohexaose) | H2O + Maltohexaose => D-Glucose + Maltopentaose | cytosolic | 3.2.1.20 | - | -
Maltodextrin glucosidase (maltopentaose) | H2O + Maltopentaose => D-Glucose + Maltotetraose | cytosolic | 3.2.1.20, 3.2.1.74 | - | -
Maltodextrin glucosidase (maltotetraose) | H2O + Maltotetraose => Maltotriose + D-Glucose | cytosolic | - | - | -
Maltodextrin glucosidase (maltotriose) | H2O + Maltotriose => Maltose + D-Glucose | cytosolic | 3.2.1.20 | - | -
maltose O-acetyltransferase | Acetyl-CoA + Maltose <=> CoA + Acetyl-maltose | cytosolic | 2.3.1.79 | - | -

Subsystem: Alternate Carbon Metabolism